Carbon fixation pathways in prokaryotes in Natrinema pellirubrum (strain DSM 15624 / JCM 10476 / NCIMB 786)
Subsystem of Path2Models BMID000000142213, a genome-scale metabolic model of Natrinema pellirubrum (strain DSM 15624 / JCM 10476 / NCIMB 786). It holds 24 reactions and 54 genes.
The model assigns no subsystems; reactions are grouped by the KEGG pathway of their KEGG reaction, so a group may be only a fragment of its pathway. Arrows are two-way because the pipeline did not curate directions.

1. Succinate:CoA ligase (ADP-forming), EC 6.2.1.4, 6.2.1.5
   ADP + phosphate + succinyl-CoA(5-) <=> CoA + succinate(2-) + ATP  (intracellular)
   Genes: sucC or sucD

2. Succinate:(acceptor) oxidoreductase, EC 1.3.5.1, 1.3.99.1
   H(+) + succinate(2-) + FAD <=> H(+) + FADH2 + fumarate(2-)  (intracellular)
   Genes: NATPE_RS12385 or sdhC or NATPE_RS12430 or NATPE_RS12435 or NATPE_RS12440

3. (S)-malate hydro-lyase (fumarate-forming), EC 4.2.1.2
   H2O + fumarate(2-) <=> (S)-malate  (intracellular)
   Genes: NATPE_RS10860

4. (S)-malate:NAD+ oxidoreductase, EC 1.1.1.299, 1.1.1.37, 1.1.1.38
   H(+) + NADH(2-) + oxaloacetate <=> NAD(+) + (S)-malate  (intracellular)
   Genes: mdh

5. succinyl-CoA:malate CoA-transferase, EC 2.8.3.-
   succinyl-CoA(5-) + (S)-malate <=> (S)-malyl-CoA + succinate(2-)  (intracellular)
   Genes: sucC or sucD

6. (S)-3-Hydroxybutanoyl-CoA:NAD+ oxidoreductase, EC 1.1.1.157, 1.1.1.211, 1.1.1.35
   H(+) + NADH(2-) + acetoacetyl-CoA(4-) <=> (S)-3-hydroxybutanoyl-CoA(4-) + NAD(+)  (intracellular)
   Genes: NATPE_RS08995 or NATPE_RS13480 or NATPE_RS16695 or NATPE_RS04485 or NATPE_RS12365

7. (S)-3-Hydroxybutanoyl-CoA hydro-lyase, EC 4.2.1.-, 4.2.1.116, 4.2.1.17, 4.2.1.55
   H2O + crotonoyl-CoA(4-) <=> (S)-3-hydroxybutanoyl-CoA(4-)  (intracellular)
   Genes: NATPE_RS04485 or NATPE_RS12365

8. isocitrate hydro-lyase (cis-aconitate-forming), EC 4.2.1.3
   H2O + cis-aconitate(3-) <=> isocitrate(3-)  (intracellular)
   Genes: NATPE_RS02515 or acnA or acnA or NATPE_RS20740

9. Isocitrate:NADP+ oxidoreductase (decarboxylating), EC 1.1.1.42
   CO(2) + 2-oxoglutarate + NADPH <=> NADP(+) + isocitrate(3-)  (intracellular)
   Genes: icd

10. 3-oxopropanoate:NADP+ oxidoreductase (CoA-malonylating), EC 1.2.1.-, 1.2.1.18, 1.2.1.75
   H(+) + malonyl-CoA(5-) + NADPH <=> CoA + 3-oxopropanoate + NADP(+)  (intracellular)
   Genes: NATPE_RS08785

11. 5,10-methylenetetrahydrofolate:NADP+ oxidoreductase, EC 1.5.1.5
   (6R)-5,10-methylenetetrahydrofolate + NADP(+) <=> (6R)-5,10-methenyltetrahydrofolate + NADPH  (intracellular)
   Genes: NATPE_RS11805

12. 5,10-Methenyltetrahydrofolate 5-hydrolase (decyclizing), EC 3.5.4.9, 6.3.4.3
   H2O + (6R)-5,10-methenyltetrahydrofolate <=> H(+) + 10-formyltetrahydrofolate(2-)  (intracellular)
   Genes: NATPE_RS11805

13. Formate:tetrahydrofolate ligase (ADP-forming), EC 3.5.4.9, 6.3.4.3
   ATP + formate + (6S)-5,6,7,8-tetrahydrofolate <=> 10-formyltetrahydrofolate(2-) + ADP + phosphate  (intracellular)
   Genes: purH

14. formate:NADP+ oxidoreductase, EC 1.2.1.2, 1.2.1.43
   formate + NADP(+) <=> CO(2) + NADPH  (intracellular)
   Genes: fdhF

15. 2-oxoglutarate:ferredoxin oxidoreductase (decarboxylating), EC 1.2.7.3
   2 H(+) + CO(2) + 2 reduced ferredoxin + succinyl-CoA(5-) <=> CoA + 2 oxidized ferredoxin + 2-oxoglutarate  (intracellular)
   Genes: NATPE_RS09850 or NATPE_RS09855 or NATPE_RS13730 or NATPE_RS13735 or lpdA or NATPE_RS07295 or NATPE_RS17625

16. pyruvate:ferredoxin 2-oxidoreductase (CoA-acetylating), EC 1.2.7.-, 1.2.7.1
   H(+) + CO(2) + reduced ferredoxin + acetyl-CoA(4-) <=> CoA + oxidized ferredoxin + pyruvate  (intracellular)
   Genes: pdhA or NATPE_RS01065 or NATPE_RS01070 or lpdA or NATPE_RS07295 or NATPE_RS17625

17. ATP:pyruvate,water phosphotransferase, EC 2.7.9.2
   H2O + pyruvate + ATP <=> 2 H(+) + AMP + phosphoenolpyruvate + phosphate  (intracellular)
   Genes: ppsA or pyk

18. phosphate:oxaloacetate carboxy-lyase (adding phosphate;phosphoenolpyruvate-forming), EC 4.1.1.31
   H(+) + oxaloacetate + phosphate <=> CO(2) + H2O + phosphoenolpyruvate  (intracellular)
   Genes: ppc or NATPE_RS11340

19. citrate hydro-lyase (cis-aconitate-forming), EC 4.2.1.3, 4.2.1.4
   H2O + cis-aconitate(3-) <=> citrate  (intracellular)
   Genes: NATPE_RS02515 or acnA or acnA or NATPE_RS20740

20. acetyl-CoA:oxaloacetate C-acetyltransferase [(pro-S)-carboxymethyl-forming, ADP-phosphorylating], EC 2.3.3.8, 4.1.3.6
   CoA + citrate + ATP <=> acetyl-CoA(4-) + oxaloacetate + ADP + phosphate  (intracellular)
   Genes: citZ or citE or NATPE_RS13795

21. Acetate:CoA ligase (AMP-forming), EC 6.2.1.1
   diphosphate(3-) + AMP + acetyl-CoA(4-) <=> CoA + acetate + ATP  (intracellular)
   Genes: NATPE_RS01520 or NATPE_RS09010 or acs or acs or NATPE_RS13765 or NATPE_RS14495

22. Acetyl-CoA:acetyl-CoA C-acetyltransferase, EC 2.3.1.16, 2.3.1.9
   CoA + acetoacetyl-CoA(4-) <=> 2 acetyl-CoA(4-)  (intracellular)
   Genes: NATPE_RS10390 or NATPE_RS11870 or NATPE_RS13400 or NATPE_RS16795

23. Acetyl-CoA:carbon-dioxide ligase (ADP-forming), EC 6.4.1.2
   H(+) + malonyl-CoA(5-) + ADP + phosphate <=> acetyl-CoA(4-) + ATP + bicarbonate  (intracellular)
   Genes: NATPE_RS11960 or NATPE_RS13775

24. (R)-Methylmalonyl-CoA CoA-carbonylmutase, EC 5.4.99.2
   succinyl-CoA(5-) <=> (R)-methylmalonyl-CoA(5-)  (intracellular)
   Genes: NATPE_RS09015 or NATPE_RS09020 or NATPE_RS09875 or NATPE_RS13365